Biosynthesis of cofactors - Vidua macroura (Pin-tailed whydah)
KEGG pathway vmc01240
Organism: Vidua macroura (Pin-tailed whydah) (Eukaryotes > Animals > Birds > Passeriformes)
The steps and any description are KEGG's general ones. This genome's genes are matched to them by orthology.
Only part of this genome's gene assignments is listed here.
Class: Pathway map

Heme biosynthesis, animals and fungi, glycine => heme (module M00868, complete in this genome):
(1) Glycine => 5-Aminolevulinate. Succinyl-CoA + Glycine <=> 5-Aminolevulinate + CoA + CO2 (R00830, EC 2.3.1.37). Catalysed by 5-aminolevulinate synthase: ALAS1 (128814131).
(2) 5-Aminolevulinate => Porphobilinogen. 2 5-Aminolevulinate <=> Porphobilinogen + 2 H2O (R00036, EC 4.2.1.24). Catalysed by porphobilinogen synthase: ALAD (128817525).
(3) Porphobilinogen => Hydroxymethylbilane. 4 Porphobilinogen + H2O <=> Hydroxymethylbilane + 4 Ammonia (R00084, EC 2.5.1.61). Catalysed by hydroxymethylbilane synthase: HMBS (128818133).
(4) Hydroxymethylbilane => Uroporphyrinogen III. Hydroxymethylbilane <=> Uroporphyrinogen III + H2O (R03165, EC 4.2.1.75). Catalysed by uroporphyrinogen-III synthase: UROS (128810629).
(5) Uroporphyrinogen III => Coproporphyrinogen III. Uroporphyrinogen III <=> Coproporphyrinogen III + 4 CO2 (R03197, EC 4.1.1.37). Catalysed by uroporphyrinogen decarboxylase: UROD (128811611).
(6) Coproporphyrinogen III => Protoporphyrinogen IX. Coproporphyrinogen III + Oxygen <=> Protoporphyrinogen IX + 2 CO2 + 2 H2O (R03220, EC 1.3.3.3). Catalysed by coproporphyrinogen III oxidase: CPOX (128804412).
(7) Protoporphyrinogen IX => Protoporphyrin. Reaction R03222.
(8) Protoporphyrin => Heme. Reaction R00310.

Adenine ribonucleotide biosynthesis, IMP => ADP,ATP (module M00049, complete in this genome):
(1) IMP => N6-(1,2-Dicarboxyethyl)-AMP. GTP + IMP + L-Aspartate <=> GDP + Orthophosphate + N6-(1,2-Dicarboxyethyl)-AMP (R01135, EC 6.3.4.4). Catalysed by adenylosuccinate synthase: ADSS2 (128805053), ADSS1 (128809290).
(2) N6-(1,2-Dicarboxyethyl)-AMP => AMP. N6-(1,2-Dicarboxyethyl)-AMP <=> Fumarate + AMP (R01083, EC 4.3.2.2). Catalysed by adenylosuccinate lyase: ADSL (128808262).
(3) AMP => ADP. ATP + AMP <=> 2 ADP (R00127, EC 2.7.4.3). Catalysed by adenylate kinase: AK6 (128821462). Alternatively: Nucleoside triphosphate + AMP <=> NDP + ADP (R00333, EC 2.7.4.10). Catalysed by nucleoside-triphosphate--adenylate kinase: AK3 (128822026).
(4) ADP => ATP. ATP + NDP <=> ADP + Nucleoside triphosphate (R00331, EC 2.7.4.6). Catalysed by nucleoside-diphosphate kinase: 128817021.

Glutathione biosynthesis, glutamate => glutathione (module M00118, complete in this genome):
(1) L-Glutamate => gamma-L-Glutamyl-L-cysteine. ATP + L-Glutamate + L-Cysteine <=> ADP + Orthophosphate + gamma-L-Glutamyl-L-cysteine (R00894, EC 6.3.2.2). Catalysed by glutamate---cysteine ligase catalytic subunit: GCLC (128805209); glutamate---cysteine ligase regulatory subunit: GCLM (128811640).
(2) gamma-L-Glutamyl-L-cysteine => Glutathione. ATP + gamma-L-Glutamyl-L-cysteine + Glycine <=> ADP + Orthophosphate + Glutathione (R00497, EC 6.3.2.3). Catalysed by glutathione synthase: GSS (128816028).

Ascorbate biosynthesis, animals, glucose-1P => ascorbate (module M00129, partly present):
(1) D-Glucose 1-phosphate => UDP-glucose. UTP + D-Glucose 1-phosphate <=> Diphosphate + UDP-glucose (R00289, EC 2.7.7.9). Catalysed by UTP--glucose-1-phosphate uridylyltransferase: UGP2 (128804681).
(2) UDP-glucose => UDP-glucuronate. UDP-glucose + H2O + 2 NAD+ <=> UDP-glucuronate + 2 NADH + 2 H+ (R00286, EC 1.1.1.22). Catalysed by UDPglucose 6-dehydrogenase: UGDH (128806024).
(3) UDP-glucuronate => beta-D-Glucuronoside. Reaction R01383.
(4) beta-D-Glucuronoside => D-Glucuronate. H2O + beta-D-Glucuronoside <=> D-Glucuronate + Alcohol (R01478, EC 3.2.1.31). Catalysed by beta-glucuronidase: GUSB (128817145).
(5) D-Glucuronate => L-Gulonate. L-Gulonate + NADP+ <=> D-Glucuronate + NADPH + H+ (R01481, EC 1.1.1.2). Catalysed by alcohol dehydrogenase (NADP+): AKR1A1 (128811189).
(6) L-Gulonate => L-Gulono-1,4-lactone. L-Gulono-1,4-lactone + H2O <=> L-Gulonate (R02933, EC 3.1.1.17). Catalysed by gluconolactonase: 128803512.
(7) L-Gulono-1,4-lactone => Ascorbate. Reaction R03184 then R00647 or R10053.

Pyrimidine ribonucleotide biosynthesis, UMP => UDP/UTP,CDP/CTP (module M00052, partly present):
(1) UMP <=> UDP. Reaction R00158.
(2) UDP <=> UTP. ATP + UDP <=> ADP + UTP (R00156, EC 2.7.4.6). Catalysed by nucleoside-diphosphate kinase: 128817021.
(3) UTP => CTP. ATP + UTP + Ammonia <=> ADP + Orthophosphate + CTP (R00571, EC 6.3.4.2). Catalysed by CTP synthase: CTPS1 (128819142). Alternatively: ATP + UTP + L-Glutamine + H2O <=> ADP + Orthophosphate + CTP + L-Glutamate (R00573, EC 6.3.4.2). Catalysed by CTP synthase: CTPS1.
(4) CTP <=> CDP. ATP + CDP <=> ADP + CTP (R00570, EC 2.7.4.6). Catalysed by nucleoside-diphosphate kinase: 128817021.

Molybdenum cofactor biosynthesis, GTP => molybdenum cofactor (module M00880, partly present):
(1) GTP => (8S)-3',8-Cyclo-7,8-dihydroguanosine 5'-triphosphate. Reaction R09394.
(2) (8S)-3',8-Cyclo-7,8-dihydroguanosine 5'-triphosphate => Precursor Z. Reaction R11372.
(3) Precursor Z => Molybdopterin. Precursor Z + 2 Thiocarboxy-[sulfur-carrier protein] <=> Molybdopterin + 2 Sulfur-carrier protein (R09395, EC 2.8.1.12). Catalysed by molybdopterin synthase catalytic subunit: MOCS2 (128822148).
(4) Molybdopterin => Adenylated molybdopterin. ATP + Molybdopterin <=> Diphosphate + Adenylated molybdopterin (R09726, EC 2.7.7.75). Catalysed by gephyrin: GPHN (128808763).
(5) Adenylated molybdopterin => Molybdoenzyme molybdenum cofactor. Adenylated molybdopterin + Molybdate <=> Molybdoenzyme molybdenum cofactor + AMP + H2O (R09735, EC 2.10.1.1). Catalysed by gephyrin: GPHN.

C1-unit interconversion, eukaryotes (module M00141, partly present):
(1) Tetrahydrofolate => 5,10-Methylenetetrahydrofolate. 5,10-Methylenetetrahydrofolate + Glycine + H2O <=> Tetrahydrofolate + L-Serine (R00945, EC 2.1.2.1). Catalysed by glycine hydroxymethyltransferase: SHMT1 (128815595), SHMT2 (128822870).
(2) 5,10-Methylenetetrahydrofolate <=> 5,10-Methenyltetrahydrofolate. Reaction R01220 or R01218.
(3) 5,10-Methenyltetrahydrofolate <=> 10-Formyltetrahydrofolate. Reaction R01655.
(4) 10-Formyltetrahydrofolate => Tetrahydrofolate. Tetrahydrofolate + Formate + ATP <=> ADP + Orthophosphate + 10-Formyltetrahydrofolate (R00943, EC 6.3.4.3). Catalysed by monofunctional C1-tetrahydrofolate synthase, mitochondrial: MTHFD1L (128805472).

Further reactions:
* L-Glutamate => L-Glutamyl-tRNA(Glu). tRNA(Glu) + L-Glutamate + ATP <=> L-Glutamyl-tRNA(Glu) + Diphosphate + AMP (R05578, EC 6.1.1.17). Catalysed by glutamyl-tRNA synthetase: EARS2 (128815506); bifunctional glutamyl/prolyl-tRNA synthetase: EPRS1 (128805094).
* Malonyl-[acp] methyl ester => 3-Ketoglutaryl-[acp] methyl ester. Malonyl-[acp] methyl ester + Malonyl-[acyl-carrier protein] <=> 3-Ketoglutaryl-[acp] methyl ester + CO2 + Acyl-carrier protein (R10115, EC 2.3.1.179). Catalysed by 3-oxoacyl-[acyl-carrier-protein] synthase II: OXSM (128808675).
* Glutaryl-[acp] methyl ester => 3-Ketopimeloyl-[acp] methyl ester. Glutaryl-[acp] methyl ester + Malonyl-[acyl-carrier protein] <=> 3-Ketopimeloyl-[acp] methyl ester + CO2 + Acyl-carrier protein (R10119, EC 2.3.1.179). Catalysed by 3-oxoacyl-[acyl-carrier-protein] synthase II: OXSM.
* Riboflavin => FMN. ATP + Riboflavin <=> ADP + FMN (R00549, EC 2.7.1.26). Catalysed by riboflavin kinase: RFK (128822226).
* FMN => FAD. ATP + FMN <=> Diphosphate + FAD (R00161, EC 2.7.7.2). Catalysed by FAD synthetase: FLAD1 (128820365).
* 4-Hydroxybenzoate + all-trans-Polyprenyl diphosphate => 4-Hydroxy-3-polyprenylbenzoate. all-trans-Polyprenyl diphosphate + 4-Hydroxybenzoate <=> 4-Hydroxy-3-polyprenylbenzoate + Diphosphate (R05000, EC 2.5.1.39). Catalysed by 4-hydroxybenzoate polyprenyltransferase: COQ2 (128806801).
* Cob(II)yrinate a,c diamide => Adenosyl cobyrinate a,c diamide. 2 ATP + 2 Cob(II)yrinate a,c diamide + [Reduced NADPH---hemoprotein reductase] <=> 2 Triphosphate + 2 Adenosyl cobyrinate a,c diamide + [Oxidized NADPH---hemoprotein reductase] (R12184, EC 2.5.1.17). Catalysed by cob(I)alamin adenosyltransferase: MMAB (128816556).
* L-Tryptophan => L-Formylkynurenine. L-Tryptophan + Oxygen <=> L-Formylkynurenine (R00678, EC 1.13.11.52). Catalysed by indoleamine 2,3-dioxygenase: 128820224.
* Nicotinate D-ribonucleotide => Deamino-NAD+. ATP + Nicotinate D-ribonucleotide <=> Diphosphate + Deamino-NAD+ (R03005, EC 2.7.7.1, 2.7.7.18). Catalysed by nicotinamide mononucleotide adenylyltransferase: NMNAT2 (128811225), NMNAT1 (128818182).
* Deamino-NAD+ => NAD+. ATP + Deamino-NAD+ + L-Glutamine + H2O <=> AMP + Diphosphate + NAD+ + L-Glutamate (R00257, EC 6.3.5.1). Catalysed by NAD+ synthase (glutamine-hydrolysing): NADSYN1 (128809406).
* 3-Methoxy-4-hydroxy-5-polyprenylbenzoate => 2-Polyprenyl-6-methoxyphenol. 3-Methoxy-4-hydroxy-5-polyprenylbenzoate <=> 2-Polyprenyl-6-methoxyphenol + CO2 (R08772, EC 4.1.1.130). Catalysed by 4-hydroxy-3-methoxy-5-polyprenylbenzoate decarboxylase: COQ4 (128817784).
* 2-Polyprenyl-3-methyl-6-methoxy-1,4-benzoquinone => 2-Polyprenyl-3-methyl-5-hydroxy-6-methoxy-1,4-benzoquinone. 2-Polyprenyl-3-methyl-6-methoxy-1,4-benzoquinone + NADH + Oxygen <=> 2-Polyprenyl-3-methyl-5-hydroxy-6-methoxy-1,4-benzoquinone + NAD+ + H2O (R13408, EC 1.14.13.253). Catalysed by 3-demethoxyubiquinone 3-hydroxylase (NADH): COQ7 (128815318).
* D-Mannose 6-phosphate <=> D-Mannose 1-phosphate (R01818, EC 5.4.2.8). Catalysed by phosphomannomutase: PMM1 (128807378), PMM2 (128815627).
* 2-Oxo-3-hydroxy-4-phosphobutanoate <=> O-Phospho-4-hydroxy-L-threonine. O-Phospho-4-hydroxy-L-threonine + 2-Oxoglutarate <=> 2-Oxo-3-hydroxy-4-phosphobutanoate + L-Glutamate (R05085, EC 2.6.1.52). Catalysed by phosphoserine aminotransferase: PSAT1 (128822169).
* L-Glutamine => Carbamoyl phosphate. 2 ATP + L-Glutamine + HCO3- + H2O <=> 2 ADP + Orthophosphate + L-Glutamate + Carbamoyl phosphate (R00575, EC 6.3.5.5). Catalysed by carbamoyl-phosphate synthase / aspartate carbamoyltransferase / dihydroorotase: CAD (128821155).
* Carbamoyl phosphate => N-Carbamoyl-L-aspartate. Carbamoyl phosphate + L-Aspartate <=> Orthophosphate + N-Carbamoyl-L-aspartate (R01397, EC 2.1.3.2). Catalysed by carbamoyl-phosphate synthase / aspartate carbamoyltransferase / dihydroorotase: CAD.
* N-Carbamoyl-L-aspartate => (S)-Dihydroorotate. (S)-Dihydroorotate + H2O <=> N-Carbamoyl-L-aspartate (R01993, EC 3.5.2.3). Catalysed by carbamoyl-phosphate synthase / aspartate carbamoyltransferase / dihydroorotase: CAD.
* Orotate + 5-Phospho-alpha-D-ribose 1-diphosphate => Orotidine 5'-phosphate. Orotidine 5'-phosphate + Diphosphate <=> Orotate + 5-Phospho-alpha-D-ribose 1-diphosphate (R01870, EC 2.4.2.10). Catalysed by uridine monophosphate synthetase: UMPS (128810292).
* Orotidine 5'-phosphate => UMP. Orotidine 5'-phosphate <=> UMP + CO2 (R00965, EC 4.1.1.23). Catalysed by uridine monophosphate synthetase: UMPS.
* L-Valine <=> 3-Methyl-2-oxobutanoic acid. L-Valine + 2-Oxoglutarate <=> 3-Methyl-2-oxobutanoic acid + L-Glutamate (R01214, EC 2.6.1.42). Catalysed by branched-chain amino acid aminotransferase: BCAT1 (128807591).
* Pantothenate => D-4'-Phosphopantothenate. ATP + Pantothenate <=> ADP + D-4'-Phosphopantothenate (R03018, EC 2.7.1.33). Catalysed by type II pantothenate kinase: PANK2 (128806443), PANK1 (128810588), PANK3 (128814832).
* Octanoyl-[acp] => [Glycine cleavage system H]-N6-octanoyl-L-lysine. Octanoyl-[acp] + Glycine cleavage system H <=> [Glycine cleavage system H]-N6-octanoyl-L-lysine + Acyl-carrier protein (R12428, EC 2.3.1.181). Catalysed by lipoyl(octanoyl) transferase 2: LIPT2 (128803495).
* Phylloquinol => Vitamin K1 epoxide. Gla protein + Vitamin K1 epoxide + H2O <=> Gla protein precursor + Phylloquinol + CO2 + Oxygen (R05144, EC 4.1.1.90). Catalysed by vitamin K-dependent gamma-carboxylase: GGCX (128820035).
* Vitamin K1 epoxide => Phylloquinone. Phylloquinone + Oxidized dithiothreitol + H2O <=> Vitamin K1 epoxide + Dithiothreitol (R03511, EC 1.17.4.4). Catalysed by vitamin-K-epoxide reductase (warfarin-sensitive): VKORC1L1 (128817146).
* Heme => Heme O. Heme + H2O + trans,trans-Farnesyl diphosphate <=> Heme O + Diphosphate (R07411, EC 2.5.1.141). Catalysed by heme o synthase: 128816817.
* Menaquinol => 2,3-Epoxymenaquinone. 2,3-Epoxymenaquinone + Gla protein + H2O <=> Menaquinol + Gla protein precursor + CO2 + Oxygen (R09991, EC 4.1.1.90). Catalysed by vitamin K-dependent gamma-carboxylase: GGCX.
* 2,3-Epoxymenaquinone => Menaquinone. 2,3-Epoxymenaquinone + Dithiothreitol <=> Menaquinone + Oxidized dithiothreitol + H2O (R09992, EC 1.17.4.4). Catalysed by vitamin-K-epoxide reductase (warfarin-sensitive): VKORC1L1.
* NAD+ => NADP+. ATP + NAD+ <=> ADP + NADP+ (R00104, EC 2.7.1.23). Catalysed by NAD+ kinase: NADK (128818380), NADK2 (128821739).
* Enzyme N6-(dihydrolipoyl)lysine <=> Enzyme N6-(lipoyl)lysine. Enzyme N6-(dihydrolipoyl)lysine + NAD+ <=> Enzyme N6-(lipoyl)lysine + NADH + H+ (R07618, EC 1.8.1.4). Catalysed by dihydrolipoyl dehydrogenase: DLD (128807604).
* beta-Carotene => Retinal. beta-Carotene + Oxygen <=> 2 Retinal (R00032, EC 1.13.11.63). Catalysed by beta-carotene 15,15'-dioxygenase: BCO1 (128812964).
* Pyridoxal <=> Pyridoxal phosphate. Pyridoxal phosphate + H2O <=> Pyridoxal + Orthophosphate (R00173, EC 3.1.3.74). Catalysed by pyridoxal phosphatase: PDXP (128808188); pyridoxal phosphate phosphatase PHOSPHO2: PHOSPHO2 (128810078).
* Pyridoxal <=> Pyridoxal phosphate. ATP + Pyridoxal <=> ADP + Pyridoxal phosphate (R00174, EC 2.7.1.35). Catalysed by pyridoxine kinase: PDXK (128803304).
* L-Methionine => S-Adenosyl-L-methionine. Orthophosphate + Diphosphate + S-Adenosyl-L-methionine <=> ATP + L-Methionine + H2O (R00177, EC 2.5.1.6). Catalysed by S-adenosylmethionine synthetase: MAT1A (128810903), MAT2B (128814842), MAT2A (128820045).
* Nicotinate => Nicotinate D-ribonucleotide. Nicotinate D-ribonucleotide + Diphosphate + ADP + Orthophosphate <=> Nicotinate + 5-Phospho-alpha-D-ribose 1-diphosphate + ATP + H2O + H+ (R01724, EC 6.3.4.21). Catalysed by nicotinate phosphoribosyltransferase: NAPRT (128808353).
* Cob(I)alamin => Cobamide coenzyme. ATP + Cob(I)alamin <=> Triphosphate + Cobamide coenzyme (R01492, EC 2.5.1.17). Catalysed by cob(I)alamin adenosyltransferase: MMAB.
* Pyridoxine <=> Pyridoxine phosphate. ATP + Pyridoxine <=> ADP + Pyridoxine phosphate (R01909, EC 2.7.1.35). Catalysed by pyridoxine kinase: PDXK.
* Pyridoxine <=> Pyridoxine phosphate. Pyridoxine + Orthophosphate <=> Pyridoxine phosphate + H2O (R01911, EC 3.1.3.74). Catalysed by pyridoxal phosphatase: PDXP; pyridoxal phosphate phosphatase PHOSPHO2: PHOSPHO2.
* L-Cysteine => [Enzyme]-S-sulfanylcysteine. [Enzyme]-cysteine + L-Cysteine <=> [Enzyme]-S-sulfanylcysteine + L-Alanine (R07460, EC 2.8.1.7). Catalysed by cysteine desulfurase: NFS1 (128815867).
* THF-polyglutamate => Tetrahydrofolate. THF-polyglutamate + (n-1) H2O <=> Tetrahydrofolate + (n-1) L-Glutamate (R04242, EC 3.4.19.9). Catalysed by gamma-glutamyl hydrolase: GGH (128813794).

Modules complete in this genome:
* Ubiquinone biosynthesis, eukaryotes, 4-hydroxybenzoate + polyprenyl-PP => ubiquinone (M00128)
* Adenine ribonucleotide biosynthesis, IMP => ADP,ATP (M00049)
* Glutathione biosynthesis, glutamate => glutathione (M00118)
* Heme biosynthesis, animals and fungi, glycine => heme (M00868)
* Lipoic acid biosynthesis, eukaryotes, octanoyl-ACP => dihydrolipoyl-H (M00882)
* Lipoic acid biosynthesis, animals and bacteria, octanoyl-ACP => dihydrolipoyl-H => dihydrolipoyl-E2 (M00883)
* NAD biosynthesis, tryptophan => quinolinate => NAD (M00912)
